# Viral life cycle - HIV-1 - Caulobacter sp. FWC26
KEGG pathway cauf03250
Organism: Caulobacter sp. FWC26 (Prokaryotes > Bacteria > Alphaproteobacteria > Caulobacter)
Projected from a reference pathway through KEGG orthologs, so not all of it need apply to this organism.
Only part of this genome's gene assignments is listed here.
Class: Genetic Information Processing > Information processing in viruses

## Genes
* CSW63_14075: peptidylprolyl isomerase [K03767; EC 5.2.1.8]
* CSW63_17905: peptidylprolyl isomerase [K03767; EC 5.2.1.8]
